AGORA2 Salmonella enterica subsp enterica serovar Agona str 46 E 09: Arginine and proline metabolism
Organism: Salmonella enterica subsp enterica serovar Agona str 46 E 09
44 reactions and 68 genes.

reaction | equation | compartment | EC | gene rule | PMID
1-Pyrroline-4-hydroxy-2-carboxylate aminohydrolase (decyclizing) | 1-Pyrroline-4-hydroxy-2-carboxylate + H2O + H+ <=> 2,5-Dioxopentanoate + Ammonium | cytosol | 3.5.4.22 | SA46_RS23175 or SA46_RS22625 | -
5-deoxyadenosine nuclosidase | 5-Deoxyadenosine + H2O => 5-deoxyribose + Adenine | cytosol | - | - | -
acetylornithine transaminase | N(2)-acetyl-L-ornithine + 2-Oxoglutarate <=> 2-acetamido-5-oxopentanoate + L-glutamate | cytosol | 2.6.1.11 | 1265623.3.2858_7.peg | -
glutamate 5-kinase | ATP + L-glutamate => ADP + L-Glutamate 5-phosphate | cytosol | 2.7.2.11 | 1265623.3.3001.peg | -
Glutamate-5-semialdehyde dehydrogenase, reversible | L-Glutamate 5-phosphate + H+ + NADPH <=> L-Glutamate 5-semialdehyde + NADP+ + phosphate | cytosol | 1.2.1.41 | SA46_RS20475 | -
ornithine transacetylase | N(2)-acetyl-L-ornithine + L-glutamate <=> N-acetyl-L-glutamate(2-) + Ornithine | cytosol | 2.3.1.35 | 1265623.3.2859.peg | -
acetylglutamate kinase | N-acetyl-L-glutamate(2-) + ATP => N-acetyl-L-gamma-glutamyl phosphate(3-) + ADP | cytosol | 2.7.2.8 | (SA46_RS19830 or WP_001068660.1) or (WP_001068660.1 or SA46_RS19830) | -
L-Arginine:glycine amidinotransferase | 4-Aminobutanoate + L-arginine <=> 4-Guanidinobutanoate + Ornithine | cytosol | - | SA46_RS24765 or SA46_RS19675 or WP_000130175.1 or SA46_RS11050 | -
4-Guanidinobutanoate amidinohydrolase | 4-Guanidinobutanoate + H2O <=> 4-Aminobutanoate + Urea | cytosol | - | SA46_RS09575 or WP_001180680.1 | -
Adenosylmethionine Decarboxylase | S-Adenosyl-L-methionine + H+ => S-Adenosylmethioninamine + CO2 | cytosol | 4.1.1.50 | SA46_RS26280 | -
allophanate hydrolase | Allophanate + H2O + 3 H+ => 2 CO2 + 2 Ammonium | cytosol | 3.5.1.54 | SA46_RS14460 and SA46_RS14455 | -
amidase | 4-Guanidinobutanamide + H2O => 4-Guanidinobutanoate + Ammonium | cytosol | 3.5.1.4 | SA46_RS20545 | -
amidase | H2O + 2-Phenylacetamide => Ammonium + phenylacetate | cytosol | 3.5.1.4 | SA46_RS20545 | -
amidase | Acetamide + H2O => Acetate + Ammonium | cytosol | 3.5.1.4 | SA46_RS20545 | -
amidase | Acrylamide + H2O => acrylate + Ammonium | cytosol | 3.5.1.4 | SA46_RS20545 | -
Arginine deiminase | L-arginine + H2O => L-citrulline + Ammonium | cytosol | 3.5.3.6 | (WP_000410847.1 or SA46_RS18635) or (SA46_RS18635 or WP_000410847.1) | -
arginine decarboxylase | L-arginine + H+ => agmatinium(2+) + CO2 | cytosol | 4.1.1.19 | SA46_RS10730 or SA46_RS07535 or (WP_000978690.1 or WP_001278580.1) | -
agmatinase | agmatinium(2+) + H2O => Putrescine + Urea | cytosol | 3.5.3.11 | SA46_RS07490 or WP_000105550.1 | -
Spermidine:putrescine 4-aminobutyltransferase | Putrescine + Spermidine <=> trimethylenediaminium + Homospermidine | cytosol | - | WP_000197213.1 or SA46_RS19625 | -
Putrescine:putrescine 4-aminobutyltransferase (ammonia-forming) | 2 Putrescine <=> Homospermidine + Ammonium | cytosol | - | WP_000197213.1 or SA46_RS19625 | -
Putrescine Transaminase | 2-Oxoglutarate + Putrescine => 4-Aminobutanal + L-glutamate | cytosol | 2.6.1.29 | WP_000581214.1 or SA46_RS24430 | -
Arginine racemase | L-arginine <=> D-arginine | cytosol | - | SA46_RS22345 or SA46_RS26045 | -
Arginine succinyltransferase | L-arginine + Succinyl-CoA => CoA + H+ + N2-Succinyl-L-arginine | cytosol | 2.3.1.109 | SA46_RS15430 or WP_001263885.1 | -
Succinylarginine dihydrolase | 2 H2O + 2 H+ + N2-Succinyl-L-arginine => CO2 + 2 Ammonium + N2-Succinyl-L-ornithine | cytosol | 2.6.1.69 | (SA46_RS15420 or WP_000123949.1) or (SA46_RS18635 or WP_000410847.1) | -
Succinylornithine transaminase | 2-Oxoglutarate + N2-Succinyl-L-ornithine => L-glutamate + N2-Succinyl-L-glutamate 5-semialdehyde | cytosol | 2.6.1.81 | SA46_RS15435 | -
Succinylglutamic semialdehyde dehydrogenase | H2O + NAD+ + N2-Succinyl-L-glutamate 5-semialdehyde => 2 H+ + NADH + N2-Succinyl-L-glutamate | cytosol | 1.2.1.71 | SA46_RS15425 | -
Succinylglutamate desuccinylase | H2O + N2-Succinyl-L-glutamate => L-glutamate + Succinate | cytosol | 3.5.1.96 | (WP_000368450.1 or SA46_RS15415) or (WP_000368450.1 or SA46_RS15415) | -
Carbamate kinase | ATP + CO2 + Ammonium <=> ADP + Carbamoyl phosphate + 2 H+ | cytosol | 2.7.2.2 | SA46_RS12560 or SA46_RS18630 or WP_000855343.1 or WP_000428749.1 | -
N-acetylornithine carbamoyltransferase | N(2)-acetyl-L-ornithine + Carbamoyl phosphate => N-Acetyl-L-citrulline + phosphate | cytosol | 2.1.3.9 | SA46_RS24760 or WP_000087326.1 or WP_000593034.1 or WP_000098645.1 or SA46_RS07480 | -
Creatinine iminohydrolase | creatinine + H2O + H+ <=> N-Methylhydantoin + Ammonium | cytosol | - | SA46_RS13015 or WP_001176284.1 | -
L-Erythro-4-Hydroxyglutamate:2-Oxoglutarate Aminotransferase | 2-Oxoglutarate + erythro-4-hydroxy-L-glutamate(1-) => 4-hydroxy-2-oxoglutarate(2-) + L-glutamate | cytosol | 2.6.1.1 | SA46_RS15005 or WP_000462653.1 | -
2-dehydro-3-deoxy-phosphogluconate aldolase | 4-hydroxy-2-oxoglutarate(2-) <=> glyoxylate + Pyruvate | cytosol | 4.1.2.14 | ((SA46_RS10245 or SA46_RS20770 or SA46_RS18535) and SA46_RS10245) or (SA46_RS10245 or SA46_RS18535 or SA46_RS20770) | -
gamma-glutamyl-gamma aminobutyric acid dehydrogenase | gamma-glutamyl-gamma-butyraldehyde + H2O + NADP+ <=> gamma-glutamyl-gamma aminobutyric acid + 2 H+ + NADPH | cytosol | 1.2.1.- | SA46_RS08950 or WP_001289141.1 or WP_000799940.1 | -
Gamma-glutamyl-gamma aminobutyric acid dehydrogenase, NAD | gamma-glutamyl-gamma-butyraldehyde + H2O + NAD+ <=> gamma-glutamyl-gamma aminobutyric acid + 2 H+ + NADH | cytosol | 1.2.1.- | SA46_RS08950 or WP_000799940.1 or WP_001289141.1 | -
S-Adenosyl-L-methionine:[myelin-basic-protein]-arginine N-omega methyltransferase | S-Adenosyl-L-methionine + [Myeline basic protein] L-arginine <=> S-Adenosyl-L-homocysteine + H+ + [Myeline basic protein] N(omega)-methyl-L-arginine | cytosol | - | WP_000095952.1 | -
methylthioadenosine nucleosidase | 5-Methylthioadenosine + H2O => 5-Methylthio-D-ribose + Adenine | cytosol | 3.2.2.16 | SA46_RS26645 and SA46_RS26645 | -
L-ProlineNADP+ 5-oxidoreductase | NADP+ + L-proline <=> 1-Pyrroline-5-carboxylate + 2 H+ + NADPH | cytosol | 1.5.1.2 | SA46_RS23315 or WP_000412193.1 | -
L-ProlineNAD+ 5-Oxidoreductase | NAD+ + L-proline => 1-Pyrroline-5-carboxylate + 2 H+ + NADH | cytosol | 1.5.1.2, 1.5.99.8 | WP_000412193.1 or SA46_RS23315 | -
Proline Dehydrogenase | FAD + L-proline => 1-Pyrroline-5-carboxylate + FADH2 + H+ | cytosol | 1.5.-.-, 1.5.99.8 | SA46_RS27965 | -
Proline dehydrogenase (trans-4-Hydroxy-L-proline) | trans-4-hydroxy-L-proline + FAD <=> L-1-Pyrroline-3-hydroxy-5-carboxylate + FADH2 + H+ | cytosol | 1.5.99.8 | SA46_RS27965 | -
Glutathionylspermidine amidase | Glutathionylspermidine + H2O => Reduced glutathione + Spermidine | cytosol | 3.5.1.78 | SA46_RS07775 | -
Glutathionylspermidine synthetase | ATP + Reduced glutathione + Spermidine => ADP + Glutathionylspermidine + H+ + phosphate | cytosol | 6.3.1.8 | WP_000442833.1 or SA46_RS07775 | -
Spermidine acetyltransferase | Acetyl-CoA + Spermidine => N(1)-acetylspermidinium(2+) + CoA + H+ | cytosol | 2.3.1.57 | SA46_RS14070 or WP_000199997.1 | -
Spermidine acetyltransferase (N8) | Acetyl-CoA + Spermidine => CoA + H+ + N(8)-acetylspermidinium(2+) | cytosol | 2.3.1.57, 2.6.1.29 | WP_000199997.1 or SA46_RS14070 | -

Genes: SA46_RS23175, SA46_RS22625, SA46_RS09575, WP_001180680.1, SA46_RS19830, WP_001068660.1, SA46_RS24760, WP_000087326.1, WP_000593034.1, WP_000098645.1, SA46_RS07480, 1265623.3.2858_7.peg, SA46_RS26280, SA46_RS07490, WP_000105550.1, SA46_RS14460, SA46_RS14455, SA46_RS20545, SA46_RS24765, SA46_RS19675, WP_000130175.1, SA46_RS11050, WP_000410847.1, SA46_RS18635, SA46_RS10730, SA46_RS07535, WP_000978690.1, WP_001278580.1, SA46_RS22345, SA46_RS26045, SA46_RS15430, WP_001263885.1, SA46_RS12560, SA46_RS18630, WP_000855343.1, WP_000428749.1, SA46_RS13015, WP_001176284.1, SA46_RS10245, SA46_RS20770, SA46_RS18535, SA46_RS15005, WP_000462653.1, SA46_RS20475, SA46_RS08950, WP_001289141.1, WP_000799940.1, 1265623.3.3001.peg, SA46_RS07775, WP_000442833.1, WP_000095952.1, SA46_RS26645, 1265623.3.2859.peg, SA46_RS23315, WP_000412193.1, SA46_RS27965, WP_000197213.1, SA46_RS19625, WP_000581214.1, SA46_RS24430, SA46_RS15420, WP_000123949.1, WP_000368450.1, SA46_RS15415, SA46_RS15425, SA46_RS15435, SA46_RS14070, WP_000199997.1